Organism: Homo sapiens
Category: Metabolic

Description
A triglyceride (TG, triacylglycerol, TAG, or triacylglyceride) is an ester derived from glycerol and three fatty acids. Triglycerides are the main constituents of body fat in humans and other animals, as well as vegetable fat. They are also present in the blood to enable the bidirectional transference of adipose fat and blood glucose from the liver, and are a major component of human skin oils. (Wikipedia) De novo biosynthesis of triglycerides is also known as the phosphatidic acid pathway, and it is mainly associated with the liver and adipose tissue. All membrane-localized enzymes are coloured dark green in the image. First, dihydroxyacetone phosphate (or glycerone phosphate) from glycolysis is used by the cytosolic enzyme glycerol-3-phosphate dehydrogenase [NAD(+)] to synthesize sn-glycerol 3-phosphate. Second, the mitochondrial outer membrane enzyme glycerol-3-phosphate acyltransferase esterifies an acyl-group to the sn-1 position of sn-glycerol 3-phosphate to form 1-acyl-sn-glycerol 3-phosphate (lysophosphatidic acid or LPA). The next three steps are localized to the endoplasmic reticulum membrane. The enzyme 1-acyl-sn-glycerol-3-phosphate acyltransferase converts LPA into phosphatidic acid (1,2-diacyl-sn-glycerol 3-phosphate) by esterifying an acyl-group to the sn-2 position of the glycerol backbone. Next, magnesium-dependent phosphatidate phosphatase catalyzes the conversion of phosphatidic acid into diacylglycerol. Last, the enzyme diacylglycerol O-acyltransferase synthesizes triacylglycerol from diacylglycerol and a fatty acyl-CoA.

Reactions
1. NADH + Dihydroxyacetone phosphate + Hydrogen Ion => NAD + Glycerol 3-phosphate; catalyst: Glycerol-3-phosphate dehydrogenase [NAD(+)], cytoplasmic (GPD1)
2. Myristoleoyl-CoA + Glycerol 3-phosphate => Coenzyme A + LPA(14:1(9Z)/0:0); catalyst: Glycerol-3-phosphate acyltransferase 1, mitochondrial (GPAM)
3. Dihomo-gamma-Linolenoyl-CoA + LPA(14:1(9Z)/0:0) => Coenzyme A + PA(14:1(9Z)/20:3(8Z,11Z,14Z)); catalyst: 1-acyl-sn-glycerol-3-phosphate acyltransferase alpha (AGPAT1)
4. PA(14:1(9Z)/20:3(8Z,11Z,14Z)) + Water => DG(14:1(9Z)/20:3(8Z,11Z,14Z)/0:0) + Phosphate; catalyst: Phosphatidate phosphatase LPIN1 (LPIN1)
5. DG(14:1(9Z)/20:3(8Z,11Z,14Z)/0:0) + Eicosapentaenoyl-CoA => Coenzyme A + TG(14:1(9Z)/20:3(8Z,11Z,14Z)/20:5(5Z,8Z,11Z,14Z,17Z)); catalyst: Diacylglycerol O-acyltransferase 1 (DGAT1)

Linked pathways
Glycolysis via Dihydroxyacetone phosphate

Proteins
Glycerol-3-phosphate acyltransferase 1, mitochondrial (GPAM, Q9HCL2); Glycerol-3-phosphate dehydrogenase [NAD(+)], cytoplasmic (GPD1, P21695); 1-acyl-sn-glycerol-3-phosphate acyltransferase alpha (AGPAT1, Q99943); Diacylglycerol O-acyltransferase 1 (DGAT1, O75907); Phosphatidate phosphatase LPIN1 (LPIN1, Q14693)

Metabolites
Coenzyme A; DG(14:1(9Z)/20:3(8Z,11Z,14Z)/0:0); Dihomo-gamma-Linolenoyl-CoA; Dihydroxyacetone phosphate; Eicosapentaenoyl-CoA; Glycerol 3-phosphate; Hydrogen Ion; LPA(14:1(9Z)/0:0); Myristoleoyl-CoA; NAD; NADH; PA(14:1(9Z)/20:3(8Z,11Z,14Z)); Phosphate; TG(14:1(9Z)/20:3(8Z,11Z,14Z)/20:5(5Z,8Z,11Z,14Z,17Z)); Water

References
PMID 18238778, PMID 21873652, PMID 16214399, PMID 8944226, PMID 24549054, PMID 7772607, PMID 14702039, PMID 17974005

Pathway: De Novo Triacylglycerol Biosynthesis TG(14:1(9Z)/20:3(8Z,11Z,14Z)/20:5(5Z,8Z,11Z,14Z,17Z)) (SMP0032589, PW033489)